BiGGr 562_19193: Methylglyoxal Metabolism
Organism: Escherichia coli (genome 562.19193)
9 reactions and 11 genes.
The model file names no subsystems; reactions are grouped by the subsystem or pathway that their identifiers have in BiGG, VMH, KEGG or MetaCyc, so a group may be only a fragment of its pathway.

1. methylglyoxal synthase (MGSA), EC 4.2.3.3
   glycerone phosphate(2-) → methylglyoxal + phosphate  (cytosol)
   Genes: JJELMMLE_01022
   Rhea 17937

2. lactoylglutathione lyase (LGTHL), EC 4.4.1.5
   glutathionate(1-) + methylglyoxal → (R)-S-lactoylglutathionate(1-)  (cytosol)
   Genes: JJELMMLE_01759
   Rhea 19069

3. hydroxyacylglutathione hydrolase (GLYOX), EC 3.1.2.6
   H2O + (R)-S-lactoylglutathionate(1-) → glutathionate(1-) + hydron + (R)-lactate  (cytosol)
   Genes: JJELMMLE_00211
   Rhea 25245

4. aldose reductase (methylglyoxal) (ALR2), EC 1.1.1, 1.1.1.-
   hydron + methylglyoxal + NADPH(4-) → hydroxyacetone + NADP(3-)  (cytosol)
   Genes: JJELMMLE_03360 or JJELMMLE_00206 or JJELMMLE_01890 or JJELMMLE_03351 or JJELMMLE_00310
   Rhea 27986

5. L-Lactaldehyde:NADP+ 1-oxidoreductase (LALDO3), EC 1.1.1.283, 1.2.1.49
   hydron + methylglyoxal + NADPH(4-) → (S)-lactaldehyde + NADP(3-)  (cytosol)
   Rhea 21748

6. D-Lactaldehyde:NAD+ 1-oxidoreductase (LALDO2x), EC 1.1.1.78, 1.1.1.79
   hydron + methylglyoxal + NADH(2-) → (R)-lactaldehyde + NAD(1-)  (cytosol)
   Genes: JJELMMLE_04334
   Rhea 24528

7. aldose reductase (methylglyoxal) (nadh) (ALR2x)
   hydron + methylglyoxal + NADH(2-) → hydroxyacetone + NAD(1-)  (cytosol)
   Genes: JJELMMLE_01880
   Rhea 35615

8. glyoxalase III (GLYOX3), EC 4.2.1.130
   H2O + methylglyoxal → hydron + (R)-lactate  (cytosol)
   Genes: JJELMMLE_02120
   Rhea 27754

9. Aminoacetone:oxygen oxidoreductase(deaminating)(flavin-containing) (AACTOOR), EC 1.4.3.21, 1.4.3.4, 1.4.3.6
   ammonioacetone + H2O + dioxygen → hydrogen peroxide + methylglyoxal + ammonium  (cytosol)
   Rhea 28186

Genes: JJELMMLE_01022, JJELMMLE_01759, JJELMMLE_02120, JJELMMLE_00211, JJELMMLE_03360, JJELMMLE_00206, JJELMMLE_01890, JJELMMLE_03351, JJELMMLE_00310, JJELMMLE_04334, JJELMMLE_01880